One subsystem of blankName (saracardoso/Metabolic_Models), a genome-scale metabolic model of Homo sapiens: 11 reactions and 8 genes.

- NAD+ + pregnenolone => H+ + NADH + pregn-5-ene-3,20-dione in the cytosol. MAR01979 (EC 1.1.1.145), encoded by HSD3B1 or HSD3B2. PMID 2243100, 2770297, 1944309, 12832414. Rhea 43925, 43924; KEGG R02216; MetaNetX MNXR123732. Closed in the default model.
- pregn-5-ene-3,20-dione => progesterone in the cytosol. MAR01980 (EC 5.3.3.1), encoded by HSD3B1 or HSD3B2. PMID 2243100, 2770297, 1944309, 12832414. Rhea 43929, 43928; MetaNetX MNXR123733. Closed in the default model.
- H+ + NADPH + O2 + progesterone => 17alpha-hydroxyprogesterone + H2O + NADP+ in the cytosol. MAR01981 (EC 1.14.99.9), encoded by CYP17A1. PMID 10406467. MetaNetX MNXR124743.
- 17alpha-hydroxyprogesterone + NADPH + O2 => 4-androstene-3,17-dione + acetate + H2O + NADP+ in the cytosol. MAR01985 (EC 1.14.99.-), encoded by CYP17A1 or BCO2. PMID 7578007, 10049998, 10049998, 7578007. KEGG R08206; MetaNetX MNXR102258.
- 17alpha-hydroxyprogesterone + H+ + NADPH + O2 => 11-deoxycortisol + H2O + NADP+ in the cytosol. MAR01988 (EC 1.14.99.10), encoded by CYP21A2. PMID 3487786, 3038528. MetaNetX MNXR124767.
- 17alpha-hydroxyprogesterone + NADPH + O2 => 4-androstene-3,17-dione + acetate + H2O + NADP+ in the endoplasmic reticulum. MAR01987 (EC 1.14.99.-), encoded by CYP17A1 or BCO2. PMID 7578007, 10049998, 10049998, 7578007. KEGG R08206. Closed in the default model.
- 11-deoxycortisol + H+ + NADPH + O2 => cortisol + H2O + NADP+ in the mitochondria. MAR01995 (EC 1.14.15.4), encoded by CYP11B1 or CYP11B2. PMID 2592361, 1741400, 9536209. KEGG R02843; MetaNetX MNXR107770, MNXR124769. Closed in the default model.
- cortisol + H+ + 2 NADPH + O2 => 11beta-hydroxyandrost-4-ene-3,17-dione + acetate + 2 H2O + 2 NADP+ in the mitochondria. MAR02000 (EC 1.14.15.4, 1.14.99.-), encoded by CYP17A1 or CYP11B1 or CYP11B2 or BCO2. PMID 10049998. MetaNetX MNXR103723.
- cortisol + NADP+ => cortisone + H+ + NADPH in the cytosol. MAR01996 (EC 1.1.1.146), encoded by HSD11B1. PMID 1885595. KEGG R02836; MetaNetX MNXR107764.
- cortisol + H+ + 2 NADPH + O2 => 11beta-hydroxyandrost-4-ene-3,17-dione + acetate + 2 H2O + 2 NADP+ in the cytosol. MAR01999 (EC 1.14.15.4, 1.14.99.9), encoded by CYP17A1 or CYP11B1 or CYP11B2 or BCO2. PMID 10049998. MetaNetX MNXR103723.
- cortisol + H+ + 2 NADPH + O2 => 11beta-hydroxyandrost-4-ene-3,17-dione + acetate + 2 H2O + 2 NADP+ in the endoplasmic reticulum. MAR02001 (EC 1.14.15.4, 1.14.99.-), encoded by CYP17A1 or CYP11B1 or CYP11B2 or BCO2. PMID 10049998. MetaNetX MNXR103724. Closed in the default model.

Genes: HSD3B1, HSD3B2, CYP17A1, BCO2, CYP21A2, CYP11B1, CYP11B2, HSD11B1

Subsystem: Glucocorticoid biosynthesis